# Carbon metabolism - Triticum dicoccoides (wild emmer wheat)
KEGG pathway tdc01200
Organism: Triticum dicoccoides (wild emmer wheat) (Eukaryotes > Plants > Monocots > Grass family)
Genes are placed on KEGG's reference pathway by orthology. The organism may not use every step.
Class: Pathway map

Carbon metabolism is the most basic aspect of life. This map presents an overall view of central carbon metabolism, where the number of carbons is shown for each compound denoted by a circle, excluding a cofactor (CoA, CoM, THF, or THMPT) that is replaced by an asterisk. The map contains carbon utilization pathways of glycolysis (map00010), pentose phosphate pathway (map00030), and citrate cycle (map00020), and six known carbon fixation pathways (map00710 and map00720) as well as some pathways of methane metabolism (map00680). The six carbon fixation pathways are: (1) reductive pentose phosphate cycle (Calvin cycle) in plants and cyanobacteria that perform oxygenic photosynthesis, (2) reductive citrate cycle in photosynthetic green sulfur bacteria and some chemolithoautotrophs, (3) 3-hydroxypropionate bi-cycle in photosynthetic green nonsulfur bacteria, two variants of 4-hydroxybutyrate pathways in Crenarchaeota called (4) hydroxypropionate-hydroxybutyrate cycle and (5) dicarboxylate-hydroxybutyrate cycle, and (6) reductive acetyl-CoA pathway in methanogenic bacteria.

Reductive pentose phosphate cycle (Calvin cycle) (module M00165, complete in this genome):
1. CO2 + D-Ribulose 1,5-bisphosphate => 3-Phospho-D-glycerate. D-Ribulose 1,5-bisphosphate + CO2 + H2O <=> 2 3-Phospho-D-glycerate (R00024, EC 4.1.1.39). Catalysed by ribulose-bisphosphate carboxylase large chain: 119268328, 119299275; ribulose-bisphosphate carboxylase small chain: 119301124, 119301126, 119308647, 119308649, 119353011, 119353013, 119353014, 119353015, 119353016, 119353017, 119353018, 119353019, 119362073, 119362074, 119362075, 119362076, 119362077, 119362079, 119362080.
2. 3-Phospho-D-glycerate <=> 3-Phospho-D-glyceroyl phosphate. ATP + 3-Phospho-D-glycerate <=> ADP + 3-Phospho-D-glyceroyl phosphate (R01512, EC 2.7.2.3). Catalysed by phosphoglycerate kinase: 119267700, 119285144, 119316383, 119323332, 119330922, 119331911, 119337870, 119348822.
3. 3-Phospho-D-glyceroyl phosphate <=> D-Glyceraldehyde 3-phosphate. D-Glyceraldehyde 3-phosphate + Orthophosphate + NAD+ <=> 3-Phospho-D-glyceroyl phosphate + NADH + H+ (R01061, EC 1.2.1.12). Catalysed by glyceraldehyde 3-phosphate dehydrogenase (phosphorylating): 119279267, 119294985, 119295487, 119296231, 119316370, 119317019, 119322848, 119326674, 119329184, 119331115, 119335591, 119338412, 119339882. Alternatively: D-Glyceraldehyde 3-phosphate + Orthophosphate + NADP+ <=> 3-Phospho-D-glyceroyl phosphate + NADPH + H+ (R01063, EC 1.2.1.13). Catalysed by glyceraldehyde-3-phosphate dehydrogenase (NADP+) (phosphorylating): 119291849, 119303962, 119355368, 119364491.
4. D-Glyceraldehyde 3-phosphate <=> Glycerone phosphate (R01015, EC 5.3.1.1). Catalysed by triosephosphate isomerase (TIM): 119266960, 119269545, 119274758, 119277563, 119302630, 119311312.
5. D-Glyceraldehyde 3-phosphate + Glycerone phosphate <=> D-Fructose 1,6-bisphosphate. D-Fructose 1,6-bisphosphate <=> Glycerone phosphate + D-Glyceraldehyde 3-phosphate (R01068, EC 4.1.2.13). Catalysed by fructose-bisphosphate aldolase, class I: 119266665, 119269814, 119269816, 119274417, 119277820, 119277821, 119286386, 119295384, 119300692, 119308030, 119329083, 119341931.
6. D-Fructose 1,6-bisphosphate => D-Fructose 6-phosphate. D-Fructose 1,6-bisphosphate + H2O <=> D-Fructose 6-phosphate + Orthophosphate (R00762, EC 3.1.3.11). Catalysed by fructose-1,6-bisphosphatase I: 119269701, 119277716, 119281016, 119285233, 119290869, 119331499, 119340501, 119345611.
7. D-Fructose 6-phosphate + D-Glyceraldehyde 3-phosphate <=> D-Erythrose 4-phosphate + D-Xylulose 5-phosphate (R01067, EC 2.2.1.1). Catalysed by transketolase: 119287938, 119330019, 119353075, 119360468, 119367119.
8. D-Erythrose 4-phosphate + Glycerone phosphate => Sedoheptulose 1,7-bisphosphate. Sedoheptulose 1,7-bisphosphate <=> Glycerone phosphate + D-Erythrose 4-phosphate (R01829, EC 4.1.2.13). Catalysed by fructose-bisphosphate aldolase, class I: 119266665, 119269814, 119269816, 119274417, 119277820, 119277821, 119286386, 119295384, 119300692, 119308030, 119329083, 119341931.
9. From the product of step 7: D-Erythrose 4-phosphate + D-Fructose 6-phosphate <=> Sedoheptulose 7-phosphate + D-Glyceraldehyde 3-phosphate. Sedoheptulose 7-phosphate + D-Glyceraldehyde 3-phosphate <=> D-Erythrose 4-phosphate + D-Fructose 6-phosphate (R08575, EC 2.2.1.2). Catalysed by transaldolase: 119270174, 119278236, 119329736, 119337928.
10. From the product of step 8: Sedoheptulose 1,7-bisphosphate => Sedoheptulose 7-phosphate. Sedoheptulose 1,7-bisphosphate + H2O <=> Sedoheptulose 7-phosphate + Orthophosphate (R01845, EC 3.1.3.37). Catalysed by sedoheptulose-bisphosphatase: 119269612, 119277626.
11. Sedoheptulose 7-phosphate + D-Glyceraldehyde 3-phosphate <=> D-Ribose 5-phosphate + D-Xylulose 5-phosphate (R01641, EC 2.2.1.1). Catalysed by transketolase: 119287938, 119330019, 119353075, 119360468, 119367119.
12. D-Ribose 5-phosphate <=> D-Ribulose 5-phosphate (R01056, EC 5.3.1.6). Catalysed by ribose 5-phosphate isomerase A: 119303385, 119312038, 119314420, 119322362, 119354415, 119354857, 119363988.
13. From the product of step 11: D-Xylulose 5-phosphate <=> D-Ribulose 5-phosphate. D-Ribulose 5-phosphate <=> D-Xylulose 5-phosphate (R01529, EC 5.1.3.1). Catalysed by ribulose-phosphate 3-epimerase: 119284619, 119291547, 119302195, 119310994.
14. D-Ribulose 5-phosphate => D-Ribulose 1,5-bisphosphate. ATP + D-Ribulose 5-phosphate <=> ADP + D-Ribulose 1,5-bisphosphate (R01523, EC 2.7.1.19). Catalysed by phosphoribulokinase: 119317519, 119323718.

Photorespiration (module M00532, complete in this genome):
1. D-Ribulose 1,5-bisphosphate => 2-Phosphoglycolate + 3-Phospho-D-glycerate. D-Ribulose 1,5-bisphosphate + Oxygen <=> 3-Phospho-D-glycerate + 2-Phosphoglycolate (R03140, EC 4.1.1.39). Catalysed by ribulose-bisphosphate carboxylase large chain: 119268328, 119299275; ribulose-bisphosphate carboxylase small chain: 119301124, 119301126, 119308647, 119308649, 119353011, 119353013, 119353014, 119353015, 119353016, 119353017, 119353018, 119353019, 119362073, 119362074, 119362075, 119362076, 119362077, 119362079, 119362080.
2. 2-Phosphoglycolate => Glycolate. 2-Phosphoglycolate + H2O <=> Glycolate + Orthophosphate (R01334, EC 3.1.3.18). Catalysed by phosphoglycolate phosphatase: 119301163, 119308695, 119355565, 119364729.
3. Glycolate + Oxygen <=> Glyoxylate + Hydrogen peroxide (R00475, EC 1.1.3.15). Catalysed by (S)-2-hydroxy-acid oxidase: 119302047, 119303446, 119312098, 119353793, 119354499, 119356523, 119362979, 119363798.
4. Hydrogen peroxide => Oxygen. 2 Hydrogen peroxide <=> Oxygen + 2 H2O (R00009, EC 1.11.1.6). Catalysed by catalase: 119291874, 119319548, 119325288, 119327709, 119338047.
5. From the product of step 3: Glyoxylate + L-Glutamate => 2-Oxoglutarate + Glycine. Glycine + 2-Oxoglutarate <=> Glyoxylate + L-Glutamate (R00372, EC 2.6.1.4, 2.6.1.44). Catalysed by alanine-glyoxylate transaminase / (R)-3-amino-2-methylpropionate-pyruvate transaminase: 119283776, 119284591, 119291579, 119296203, 119348682; alanine-glyoxylate transaminase / serine-glyoxylate transaminase / serine-pyruvate transaminase: 119333254, 119338420; glutamate--glyoxylate aminotransferase: 119354714, 119363905.
Alternative to step 5: Glyoxylate => Glycine. L-Alanine + Glyoxylate <=> Pyruvate + Glycine (R00369, EC 2.6.1.44). Catalysed by alanine-glyoxylate transaminase / (R)-3-amino-2-methylpropionate-pyruvate transaminase: 119283776, 119284591, 119291579, 119296203, 119348682; alanine-glyoxylate transaminase / serine-glyoxylate transaminase / serine-pyruvate transaminase: 119333254, 119338420; glutamate--glyoxylate aminotransferase: 119354714, 119363905.
6. Glycine => L-Serine. 5,10-Methylenetetrahydrofolate + Glycine + H2O <=> Tetrahydrofolate + L-Serine (R00945, EC 2.1.2.1). Catalysed by glycine hydroxymethyltransferase: 119269769, 119275785, 119277775, 119286723, 119295016, 119339068, 119339676, 119356710, 119365935.
7. L-Serine + Glyoxylate <=> Hydroxypyruvate + Glycine (R00588, EC 2.6.1.45). Catalysed by alanine-glyoxylate transaminase / serine-glyoxylate transaminase / serine-pyruvate transaminase: 119333254, 119338420.
8. Hydroxypyruvate => D-Glycerate. D-Glycerate + NAD+ <=> Hydroxypyruvate + NADH + H+ (R01388, EC 1.1.1.29, 1.1.1.81). Catalysed by glycerate dehydrogenase: 119319132, 119345840; glyoxylate/hydroxypyruvate reductase: 119331137, 119340473, 119352774, 119352823, 119352826, 119352830, 119352831, 119358674, 119360282, 119361814, 119361856, 119361858, 119361862. Alternatively: D-Glycerate + NADP+ <=> Hydroxypyruvate + NADPH + H+ (R01392, EC 1.1.1.79, 1.1.1.81). Catalysed by glyoxylate/hydroxypyruvate reductase: 119331137, 119340473, 119352774, 119352823, 119352826, 119352830, 119352831, 119358674, 119360282, 119361814, 119361856, 119361858, 119361862; glyoxylate/succinic semialdehyde reductase: 119268240, 119276133, 119316268.
9. D-Glycerate => 3-Phospho-D-glycerate. ATP + D-Glycerate <=> ADP + 3-Phospho-D-glycerate (R01514, EC 2.7.1.31). Catalysed by D-glycerate 3-kinase: 119268798, 119276746.
10. From the product of step 7: Glycine => Ammonia. Glycine + Tetrahydrofolate + NAD+ <=> 5,10-Methylenetetrahydrofolate + Ammonia + CO2 + NADH + H+ (R01221, EC 1.4.1.27). Catalysed by glycine cleavage system P protein (glycine dehydrogenase): 119268662, 119276559; dihydrolipoyl dehydrogenase: 119322044, 119327113, 119327734, 119362832, 119366632, 119367246; glycine cleavage system T protein (aminomethyltransferase): 119356526, 119365720; glycine cleavage system H protein: 119316439, 119317911, 119322819, 119323141.

Pentose phosphate pathway (Pentose phosphate cycle) (module M00004, complete in this genome):
1. beta-D-Glucose 6-phosphate => D-Glucono-1,5-lactone 6-phosphate. beta-D-Glucose 6-phosphate + NADP+ <=> D-Glucono-1,5-lactone 6-phosphate + NADPH + H+ (R02736, EC 1.1.1.363, 1.1.1.49). Catalysed by glucose-6-phosphate 1-dehydrogenase: 119285534, 119290656, 119316251, 119317001, 119322714, 119322980, 119353027, 119355521, 119362082, 119364676. Alternatively: beta-D-Glucose 6-phosphate + NAD+ <=> D-Glucono-1,5-lactone 6-phosphate + NADH + H+ (R10907, EC 1.1.1.363). Catalysed by glucose-6-phosphate 1-dehydrogenase: 119285534, 119290656, 119316251, 119317001, 119322714, 119322980, 119353027, 119355521, 119362082, 119364676.
2. D-Glucono-1,5-lactone 6-phosphate => 6-Phospho-D-gluconate. D-Glucono-1,5-lactone 6-phosphate + H2O <=> 6-Phospho-D-gluconate (R02035, EC 3.1.1.31). Catalysed by 6-phosphogluconolactonase: 119302565, 119311239, 119330079, 119353863, 119363040.
3. 6-Phospho-D-gluconate => D-Ribulose 5-phosphate. 6-Phospho-D-gluconate + NADP+ <=> D-Ribulose 5-phosphate + CO2 + NADPH + H+ (R01528, EC 1.1.1.44). Catalysed by 6-phosphogluconate dehydrogenase: 119288192, 119288477, 119328452, 119346860. Alternatively: 6-Phospho-D-gluconate + NAD+ <=> D-Ribulose 5-phosphate + CO2 + NADH + H+ (R10221, EC 1.1.1.343). Catalysed by 6-phosphogluconate dehydrogenase: 119288192, 119288477, 119328452, 119346860.
4. D-Ribulose 5-phosphate <=> D-Xylulose 5-phosphate. Reaction R01529 (119284619, 119291547, 119302195, 119310994), as in step 13 of module M00165.
5. From the product of step 3: D-Ribulose 5-phosphate <=> D-Ribose 5-phosphate. Reaction R01056 (119303385, 119312038, 119314420, 119322362, 119354415, 119354857, 119363988), as in step 12 of module M00165.
6. D-Ribose 5-phosphate + D-Xylulose 5-phosphate <=> Sedoheptulose 7-phosphate + D-Glyceraldehyde 3-phosphate. Reaction R01641 (119287938, 119330019, 119353075, 119360468, 119367119), as in step 11 of module M00165.
7. Sedoheptulose 7-phosphate + D-Glyceraldehyde 3-phosphate <=> D-Erythrose 4-phosphate + D-Fructose 6-phosphate. Reaction R08575 (119270174, 119278236, 119329736, 119337928), as in step 9 of module M00165.
8. D-Erythrose 4-phosphate + D-Xylulose 5-phosphate <=> D-Fructose 6-phosphate + D-Glyceraldehyde 3-phosphate. Reaction R01067 (119287938, 119330019, 119353075, 119360468, 119367119), as in step 7 of module M00165.
9. D-Fructose 6-phosphate <=> alpha-D-Glucose 6-phosphate. alpha-D-Glucose 6-phosphate <=> D-Fructose 6-phosphate (R13199, EC 5.3.1.9). Catalysed by glucose-6-phosphate isomerase: 119301886, 119310267, 119317946, 119360541.
10. alpha-D-Glucose 6-phosphate <=> beta-D-Glucose 6-phosphate (R02739, EC 5.3.1.9). Catalysed by glucose-6-phosphate isomerase: 119301886, 119310267, 119317946, 119360541.

Glycolysis (Embden-Meyerhof pathway), glucose => pyruvate (module M00001, complete in this genome):
1. alpha-D-Glucose => alpha-D-Glucose 6-phosphate. ATP + alpha-D-Glucose <=> ADP + alpha-D-Glucose 6-phosphate (R01786, EC 2.7.1.1). Catalysed by hexokinase: 119267222, 119268887, 119268974, 119270411, 119275085, 119276844, 119278550, 119287518, 119288328, 119298323, 119306918, 119328983, 119349056, 119349153, 119352652, 119366688, 119368142.
2. alpha-D-Glucose 6-phosphate <=> D-Fructose 6-phosphate. Reaction R13199 (119301886, 119310267, 119317946, 119360541), as in step 9 of module M00004.
3. D-Fructose 6-phosphate => D-Fructose 1,6-bisphosphate. ATP + D-Fructose 6-phosphate <=> ADP + D-Fructose 1,6-bisphosphate (R00756, EC 2.7.1.11). Catalysed by 6-phosphofructokinase 1: 119267212, 119268906, 119275072, 119287578, 119287814, 119300527, 119301723, 119307858, 119309730, 119329727, 119330255, 119335445, 119349067, 119350692, 119355442, 119364563.
4. D-Fructose 1,6-bisphosphate <=> Glycerone phosphate + D-Glyceraldehyde 3-phosphate. Reaction R01068 (119266665, 119269814, 119269816, 119274417, 119277820, 119277821, 119286386, 119295384, 119300692, 119308030, 119329083, 119341931), as in step 5 of module M00165.
5. Glycerone phosphate <=> D-Glyceraldehyde 3-phosphate. Reaction R01015 (119266960, 119269545, 119274758, 119277563, 119302630, 119311312), as in step 4 of module M00165.
6. D-Glyceraldehyde 3-phosphate <=> 3-Phospho-D-glyceroyl phosphate. Reaction R01061 (119279267, 119294985, 119295487, 119296231, 119316370, 119317019, 119322848, 119326674, 119329184, 119331115, 119335591, 119338412, 119339882), as in step 3 of module M00165. Alternatively: Reaction R01063 (119291849, 119303962, 119355368, 119364491), as in step 3 of module M00165.
7. 3-Phospho-D-glyceroyl phosphate <=> 3-Phospho-D-glycerate. Reaction R01512 (119267700, 119285144, 119316383, 119323332, 119330922, 119331911, 119337870, 119348822), as in step 2 of module M00165.
8. 3-Phospho-D-glycerate <=> 2-Phospho-D-glycerate. 2-Phospho-D-glycerate <=> 3-Phospho-D-glycerate (R01518, EC 5.4.2.11, 5.4.2.12). Catalysed by 2,3-bisphosphoglycerate-dependent phosphoglycerate mutase: 119317826, 119324692, 119331030, 119338210; 2,3-bisphosphoglycerate-independent phosphoglycerate mutase: 119269393, 119277387, 119296262; 2,3-bisphosphoglycerate-dependent phosphoglycerate mutase: 119299402, 119300856, 119315196, 119322893.
9. 2-Phospho-D-glycerate <=> Phosphoenolpyruvate. 2-Phospho-D-glycerate <=> Phosphoenolpyruvate + H2O (R00658, EC 4.2.1.11). Catalysed by enolase 1/2/3: 119285220, 119287901, 119290881, 119298801, 119298805, 119301441, 119307048, 119307049, 119309220, 119329523.
10. Phosphoenolpyruvate => Pyruvate. ATP + Pyruvate <=> ADP + Phosphoenolpyruvate (R00200, EC 2.7.1.40). Catalysed by pyruvate kinase: 119267993, 119268550, 119269547, 119275279, 119275860, 119276451, 119286357, 119287094, 119288818, 119293701, 119294610, 119295362, 119300822, 119308290, 119326392, 119339081, 119354608, 119357113, 119363632, 119366390.

Citrate cycle (TCA cycle, Krebs cycle) (module M00009, complete in this genome):
1. Acetyl-CoA + Oxaloacetate <=> Citrate. Citrate + CoA <=> Acetyl-CoA + H2O + Oxaloacetate (R00351, EC 2.3.3.1). Catalysed by citrate synthase: 119303358, 119312018, 119316489, 119320043.
2. Citrate => Isocitrate. Citrate <=> cis-Aconitate + H2O (R01325, EC 4.2.1.3). Catalysed by aconitate hydratase: 119267948, 119275814, 119275815, 119291945, 119304043, 119318579, 119324861, 119340709. Then: Isocitrate <=> cis-Aconitate + H2O (R01900, EC 4.2.1.3). Catalysed by aconitate hydratase: 119267948, 119275814, 119275815, 119291945, 119304043, 119318579, 119324861, 119340709. Alternatively: Citrate <=> Isocitrate (R01324, EC 4.2.1.3). Catalysed by aconitate hydratase: 119267948, 119275814, 119275815, 119291945, 119304043, 119318579, 119324861, 119340709.
3. Isocitrate => 2-Oxoglutarate. Isocitrate + NADP+ <=> Oxalosuccinate + NADPH + H+ (R01899, EC 1.1.1.42). Catalysed by isocitrate dehydrogenase: 119267782, 119268531, 119275675, 119276426, 119355698, 119364855. Then: Oxalosuccinate <=> 2-Oxoglutarate + CO2 (R00268, EC 1.1.1.42). Catalysed by isocitrate dehydrogenase: 119267782, 119268531, 119275675, 119276426, 119355698, 119364855. Alternatively: Isocitrate + NADP+ <=> 2-Oxoglutarate + CO2 + NADPH + H+ (R00267, EC 1.1.1.42). Catalysed by isocitrate dehydrogenase: 119267782, 119268531, 119275675, 119276426, 119355698, 119364855. Alternatively: Isocitrate + NAD+ <=> 2-Oxoglutarate + CO2 + NADH + H+ (R00709, EC 1.1.1.41). Catalysed by isocitrate dehydrogenase (NAD+): 119316823, 119316982, 119322385, 119326437, 119352388, 119355488, 119364611, 119368852.
4. 2-Oxoglutarate + Enzyme N6-(lipoyl)lysine => [Dihydrolipoyllysine-residue succinyltransferase] S-succinyldihydrolipoyllysine. 2-Oxoglutarate + Thiamin diphosphate <=> 3-Carboxy-1-hydroxypropyl-ThPP + CO2 (R00621, EC 1.2.4.2). Catalysed by 2-oxoglutarate dehydrogenase E1 component: 119353088, 119354973, 119362172, 119364110. Then: 3-Carboxy-1-hydroxypropyl-ThPP + Enzyme N6-(lipoyl)lysine <=> [Dihydrolipoyllysine-residue succinyltransferase] S-succinyldihydrolipoyllysine + Thiamin diphosphate (R03316, EC 1.2.4.2). Catalysed by 2-oxoglutarate dehydrogenase E1 component: 119353088, 119354973, 119362172, 119364110. Alternatively: 2-Oxoglutarate + Enzyme N6-(lipoyl)lysine <=> [Dihydrolipoyllysine-residue succinyltransferase] S-succinyldihydrolipoyllysine + CO2 (R01700, EC 1.2.4.2). Catalysed by 2-oxoglutarate dehydrogenase E1 component: 119353088, 119354973, 119362172, 119364110.
5. [Dihydrolipoyllysine-residue succinyltransferase] S-succinyldihydrolipoyllysine => Succinyl-CoA + Enzyme N6-(dihydrolipoyl)lysine. Succinyl-CoA + Enzyme N6-(dihydrolipoyl)lysine <=> CoA + [Dihydrolipoyllysine-residue succinyltransferase] S-succinyldihydrolipoyllysine (R02570, EC 2.3.1.61). Catalysed by 2-oxoglutarate dehydrogenase E2 component (dihydrolipoamide succinyltransferase): 119286701, 119295037, 119352862, 119361900.
6. Enzyme N6-(dihydrolipoyl)lysine => Enzyme N6-(lipoyl)lysine. Enzyme N6-(dihydrolipoyl)lysine + NAD+ <=> Enzyme N6-(lipoyl)lysine + NADH + H+ (R07618, EC 1.8.1.4). Catalysed by dihydrolipoyl dehydrogenase: 119322044, 119327113, 119327734, 119362832, 119366632, 119367246.
7. Succinyl-CoA <=> Succinate. GTP + Succinate + CoA <=> GDP + Orthophosphate + Succinyl-CoA (R00432, EC 6.2.1.4). Catalysed by succinyl-CoA synthetase alpha subunit: 119353970, 119363215; succinyl-CoA synthetase beta subunit: 119317149, 119322107. Alternatively: ITP + Succinate + CoA <=> IDP + Orthophosphate + Succinyl-CoA (R00727, EC 6.2.1.4). Catalysed by succinyl-CoA synthetase alpha subunit: 119353970, 119363215; succinyl-CoA synthetase beta subunit: 119317149, 119322107.
8. Succinate <=> Fumarate. Quinone + Succinate <=> Hydroquinone + Fumarate (R02164, EC 1.3.5.1). Catalysed by succinate dehydrogenase (ubiquinone) flavoprotein subunit: 119303342, 119312001, 119354642, 119363842; succinate dehydrogenase (ubiquinone) iron-sulfur subunit: 119297314, 119305536, 119330448, 119338424; succinate dehydrogenase (ubiquinone) cytochrome b560 subunit: 119352497, 119354298, 119363463; succinate dehydrogenase (ubiquinone) subunit 4: 119270292, 119277283, 119278418, 119340974.
9. Fumarate <=> (S)-Malate. (S)-Malate <=> Fumarate + H2O (R01082, EC 4.2.1.2). Catalysed by fumarate hydratase, class II: 119285631, 119296206.
10. (S)-Malate <=> Oxaloacetate. (S)-Malate + NAD+ <=> Oxaloacetate + NADH + H+ (R00342, EC 1.1.1.37). Catalysed by malate dehydrogenase: 119269103, 119332873; malate dehydrogenase: 119268512, 119276401, 119287810, 119293066, 119298802, 119303315, 119307052, 119311978, 119328995, 119336902, 119349120, 119349661.

C4-dicarboxylic acid cycle, NAD - malic enzyme type (module M00171, complete in this genome):
1. Phosphoenolpyruvate => Oxaloacetate. Orthophosphate + Oxaloacetate <=> H2O + Phosphoenolpyruvate + CO2 (R00345, EC 4.1.1.31). Catalysed by phosphoenolpyruvate carboxylase: 119267516, 119269045, 119275450, 119277043, 119280409, 119301282, 119308818, 119316795, 119322500, 119332058, 119338038.
2. Oxaloacetate <=> L-Aspartate. L-Aspartate + 2-Oxoglutarate <=> Oxaloacetate + L-Glutamate (R00355, EC 2.6.1.1). Catalysed by aspartate aminotransferase, cytoplasmic: 119269062, 119277054; aspartate aminotransferase, mitochondrial: 119319280, 119322700, 119330792, 119338875.
3. L-Aspartate <=> Oxaloacetate. Reaction R00355 (119269062, 119277054, 119319280, 119322700, 119330792, 119338875), as in step 2 of module M00171.
4. Oxaloacetate <=> (S)-Malate. Reaction R00342 (119269103, 119332873, 119268512, 119276401, 119287810, 119293066, 119298802, 119303315, 119307052, 119311978, 119328995, 119336902, 119349120, 119349661), as in step 10 of module M00009.
5. (S)-Malate <=> Pyruvate. (S)-Malate + NAD+ <=> Pyruvate + CO2 + NADH + H+ (R00214, EC 1.1.1.39). Catalysed by malate dehydrogenase (decarboxylating): NAD-ME2 (119271014), 119335465, 119354435, 119363581.
6. Pyruvate <=> L-Alanine. L-Alanine + 2-Oxoglutarate <=> Pyruvate + L-Glutamate (R00258, EC 2.6.1.2). Catalysed by alanine transaminase: 119299323, 119301632, 119307518, 119309507, 119324191, 119353788, 119362972, 119364526; glutamate--glyoxylate aminotransferase: 119354714, 119363905.
7. L-Alanine <=> Pyruvate. Reaction R00258 (119299323, 119301632, 119307518, 119309507, 119324191, 119353788, 119362972, 119364526, 119354714, 119363905), as in step 6 of module M00171.
8. Pyruvate => Phosphoenolpyruvate. ATP + Pyruvate + Orthophosphate <=> AMP + Phosphoenolpyruvate + Diphosphate (R00206, EC 2.7.9.1). Catalysed by pyruvate, orthophosphate dikinase: 119278800, 119278811, 119343102.

Glyoxylate cycle (module M00012, complete in this genome):
1. Acetyl-CoA + Oxaloacetate <=> Citrate. Reaction R00351 (119303358, 119312018, 119316489, 119320043), as in step 1 of module M00009.
2. Citrate => cis-Aconitate. Reaction R01325 (119267948, 119275814, 119275815, 119291945, 119304043, 119318579, 119324861, 119340709), as in step 2 of module M00009.
3. cis-Aconitate => Isocitrate. Reaction R01900 (119267948, 119275814, 119275815, 119291945, 119304043, 119318579, 119324861, 119340709), as in step 2 of module M00009.
4. Isocitrate => Glyoxylate. Isocitrate <=> Succinate + Glyoxylate (R00479, EC 4.1.3.1). Catalysed by isocitrate/methylisocitrate lyase: 119359298, 119367662.
5. Acetyl-CoA + Glyoxylate <=> (S)-Malate. (S)-Malate + CoA <=> Acetyl-CoA + H2O + Glyoxylate (R00472, EC 2.3.3.9). Catalysed by malate synthase: 119355534, 119367969.
6. (S)-Malate <=> Oxaloacetate. Reaction R00342 (119269103, 119332873, 119268512, 119276401, 119287810, 119293066, 119298802, 119303315, 119307052, 119311978, 119328995, 119336902, 119349120, 119349661), as in step 10 of module M00009.

C4-dicarboxylic acid cycle, NADP - malic enzyme type (module M00172, complete in this genome):
1. Phosphoenolpyruvate => Oxaloacetate. Reaction R00345 (119267516, 119269045, 119275450, 119277043, 119280409, 119301282, 119308818, 119316795, 119322500, 119332058, 119338038), as in step 1 of module M00171.
2. Oxaloacetate <=> (S)-Malate. (S)-Malate + NADP+ <=> Oxaloacetate + NADPH + H+ (R00343, EC 1.1.1.82). Catalysed by malate dehydrogenase (NADP+): 119293070, 119298570, 119329390, 119336111.
3. (S)-Malate <=> Pyruvate + CO2. (S)-Malate + NADP+ <=> Pyruvate + CO2 + NADPH + H+ (R00216, EC 1.1.1.40). Catalysed by malate dehydrogenase (oxaloacetate-decarboxylating)(NADP+): 119267227, 119268880, 119268972, 119275090, 119276836, 119276953, 119328962, 119368113.
4. Pyruvate => Phosphoenolpyruvate. Reaction R00206 (119278800, 119278811, 119343102), as in step 8 of module M00171.

Glycine cleavage system (module M00621, complete in this genome):
1. Glycine + Lipoylprotein <=> [Protein]-S8-aminomethyldihydrolipoyllysine + CO2 (R03425, EC 1.4.4.2). Catalysed by glycine cleavage system P protein (glycine dehydrogenase): 119268662, 119276559.
2. [Protein]-S8-aminomethyldihydrolipoyllysine + Tetrahydrofolate <=> Dihydrolipoylprotein + 5,10-Methylenetetrahydrofolate + Ammonia (R04125, EC 2.1.2.10). Catalysed by glycine cleavage system T protein (aminomethyltransferase): 119356526, 119365720.
3. Dihydrolipoylprotein => Lipoylprotein. Dihydrolipoylprotein + NAD+ <=> Lipoylprotein + NADH + H+ (R03815, EC 1.8.1.4). Catalysed by dihydrolipoyl dehydrogenase: 119322044, 119327113, 119327734, 119362832, 119366632, 119367246.
4. From the substrate of step 2: Glycine + Tetrahydrofolate => Ammonia + 5,10-Methylenetetrahydrofolate. Reaction R01221 (119268662, 119276559, 119322044, 119327113, 119327734, 119362832, 119366632, 119367246, 119356526, 119365720, 119316439, 119317911, 119322819, 119323141), as in step 10 of module M00532.

Serine biosynthesis, glycerate-3P => serine (module M00020, complete in this genome):
1. 3-Phospho-D-glycerate => 3-Phosphonooxypyruvate. 3-Phospho-D-glycerate + NAD+ <=> 3-Phosphonooxypyruvate + NADH + H+ (R01513, EC 1.1.1.95). Catalysed by D-3-phosphoglycerate dehydrogenase / 2-oxoglutarate reductase: 119267601, 119275971, 119330637, 119339367, 119356812, 119366048.
2. 3-Phosphonooxypyruvate => O-Phospho-L-serine. O-Phospho-L-serine + 2-Oxoglutarate <=> 3-Phosphonooxypyruvate + L-Glutamate (R04173, EC 2.6.1.52). Catalysed by phosphoserine aminotransferase: 119284710, 119291461.
3. O-Phospho-L-serine => L-Serine. O-Phospho-L-serine + H2O <=> L-Serine + Orthophosphate (R00582, EC 3.1.3.3). Catalysed by phosphoserine phosphatase: 119270735, 119332409, 119338260, 119353637, 119362813.

Cysteine biosynthesis, serine => cysteine (module M00021, complete in this genome):
1. L-Serine => O-Acetyl-L-serine. L-Serine + Acetyl-CoA <=> O-Acetyl-L-serine + CoA (R00586, EC 2.3.1.30). Catalysed by serine O-acetyltransferase: 119268982, 119276969, 119284794, 119288263, 119291369, 119291907, 119304015, 119349166.
2. O-Acetyl-L-serine + Hydrogen sulfide => L-Cysteine. O-Acetyl-L-serine + Hydrogen sulfide <=> L-Cysteine + Acetate (R00897, EC 2.5.1.47). Catalysed by cysteine synthase: 119267063, 119274878, 119284938, 119287716, 119287717, 119298844, 119307110, 119316687, 119325973, 119329954, 119329955, 119330164, 119359520, 119367846; L-3-cyanoalanine synthase/ cysteine synthase: 119302459, 119311137.

Malonate semialdehyde pathway, propanoyl-CoA => acetyl-CoA (module M00013, partly present):
1. Propanoyl-CoA => Propenoyl-CoA. Propanoyl-CoA + Oxygen <=> Propenoyl-CoA + Hydrogen peroxide (R12356, EC 1.3.3.6). Catalysed by acyl-CoA oxidase: 119288427, 119327498, 119327851, 119328871, 119329124, 119329858, 119332001, 119336384, 119337408, 119340123, 119366110.
2. Propenoyl-CoA => 3-Hydroxypropionyl-CoA. Reaction R03045. No gene is listed for this step.
3. 3-Hydroxypropionyl-CoA => 3-Hydroxypropanoate. 3-Hydroxypropanoate + CoA <=> 3-Hydroxypropionyl-CoA + H2O (R03158, EC 3.1.2.4). Catalysed by 3-hydroxyisobutyryl-CoA hydrolase: 119269012, 119272900, 119275020, 119277004, 119328812, 119336763, 119337171, 119338781.
4. 3-Hydroxypropanoate => 3-Oxopropanoate. 3-Hydroxypropanoate + NAD+ <=> 3-Oxopropanoate + NADH + H+ (R01608, EC 1.1.1.59). Catalysed by 3-hydroxyisobutyrate/3-hydroxypropionate dehydrogenase: 119332183, 119339986.
5. 3-Oxopropanoate => Acetyl-CoA. 3-Oxopropanoate + CoA + NAD+ <=> Acetyl-CoA + CO2 + NADH + H+ (R00705, EC 1.2.1.18, 1.2.1.27). Catalysed by malonate-semialdehyde dehydrogenase (acetylating) / methylmalonate-semialdehyde dehydrogenase: 119356582, 119365782. Alternatively: 3-Oxopropanoate + CoA + NADP+ <=> Acetyl-CoA + CO2 + NADPH + H+ (R00706, EC 1.2.1.18). Catalysed by malonate-semialdehyde dehydrogenase (acetylating) / methylmalonate-semialdehyde dehydrogenase: 119356582, 119365782.

Further reactions:
Succinate semialdehyde <=> 4-Hydroxybutanoic acid. 4-Hydroxybutanoic acid + NADP+ <=> Succinate semialdehyde + H+ + NADPH (R09281, EC 1.1.1.-). Catalysed by glyoxylate/succinic semialdehyde reductase: 119268240, 119276133, 119316268.
Acetoacetyl-CoA <=> Acetyl-CoA. 2 Acetyl-CoA <=> CoA + Acetoacetyl-CoA (R00238, EC 2.3.1.9). Catalysed by acetyl-CoA C-acetyltransferase: 119266590, 119274259, 119299467, 119309465, 119352838, 119361866.
Acetate => Acetyl-CoA. ATP + Acetate + CoA <=> AMP + Diphosphate + Acetyl-CoA (R00235, EC 6.2.1.1). Catalysed by acetyl-CoA synthetase: 119318530, 119324568, 119355044; acetate/butyrate---CoA ligase: 119285477, 119285478, 119296343.
Formate + Tetrahydrofolate => 10-Formyltetrahydrofolate. Tetrahydrofolate + Formate + ATP <=> ADP + Orthophosphate + 10-Formyltetrahydrofolate (R00943, EC 6.3.4.3). Catalysed by formate--tetrahydrofolate ligase: 119301773, 119309873.
5,10-Methylenetetrahydrofolate => 5-Methyltetrahydrofolate. 5-Methyltetrahydrofolate + NAD+ <=> 5,10-Methylenetetrahydrofolate + NADH + H+ (R07168, EC 1.5.1.54). Catalysed by methylenetetrahydrofolate reductase (NADH): 119303756, 119312452.
Oxaloacetate => Phosphoenolpyruvate. ATP + Oxaloacetate <=> ADP + Phosphoenolpyruvate + CO2 (R00341, EC 4.1.1.49). Catalysed by phosphoenolpyruvate carboxykinase (ATP): 119285157, 119290951.
D-Ribose 5-phosphate <=> 5-Phospho-alpha-D-ribose 1-diphosphate. ATP + D-Ribose 5-phosphate <=> AMP + 5-Phospho-alpha-D-ribose 1-diphosphate (R01049, EC 2.7.6.1). Catalysed by ribose-phosphate pyrophosphokinase: 119292271, 119304340, 119314946, 119320222, 119330069, 119337527.
2-Oxoglutarate <=> L-Glutamate. L-Glutamate + NADP+ + H2O <=> 2-Oxoglutarate + Ammonia + NADPH + H+ (R00248, EC 1.4.1.3). Catalysed by glutamate dehydrogenase (NAD(P)+): 119303507, 119312163, 119335274, 119355942, 119365085.
Pyruvate => Acetyl-CoA. Pyruvate + CoA + NAD+ <=> Acetyl-CoA + CO2 + NADH + H+ (R00209, EC 1.2.1.104). Catalysed by pyruvate dehydrogenase E1 component subunit alpha: 119315979, 119322126, 119332248, 119340724, 119352675, 119361681; pyruvate dehydrogenase E1 component subunit beta: 119298912, 119302231, 119303018, 119307206, 119311053, 119311691, 119327841, 119337482; dihydrolipoyl dehydrogenase: 119322044, 119327113, 119327734, 119362832, 119366632, 119367246; pyruvate dehydrogenase E2 component (dihydrolipoyllysine-residue acetyltransferase): 119277386, 119300340, 119301534, 119308095, 119309367, 119315461, 119315462, 119315463, 119315464, 119315466, 119322310, 119328744, 119328747, 119336461, 119344164, 119344434, 119344657, 119345976.
Butanoyl-CoA => Crotonoyl-CoA. Butanoyl-CoA + FAD <=> FADH2 + Crotonoyl-CoA (R01175, EC 1.3.3.6). Catalysed by acyl-CoA oxidase: 119288427, 119327498, 119327851, 119328871, 119329124, 119329858, 119332001, 119336384, 119337408, 119340123, 119366110.
(S)-3-Hydroxybutanoyl-CoA <=> Acetoacetyl-CoA. (S)-3-Hydroxybutanoyl-CoA + NADP+ <=> Acetoacetyl-CoA + NADPH + H+ (R01976, EC 1.1.1.157). Catalysed by 3-hydroxybutyryl-CoA dehydrogenase: 119269268, 119277265.
D-Glyceraldehyde 3-phosphate => 3-Phospho-D-glycerate. D-Glyceraldehyde 3-phosphate + NADP+ + H2O <=> 3-Phospho-D-glycerate + NADPH + H+ (R01058, EC 1.2.1.9). Catalysed by glyceraldehyde-3-phosphate dehydrogenase (NADP+): 119354005, 119363178.
2-Oxoglutarate => Succinyl-CoA. 2-Oxoglutarate + CoA + NAD+ <=> Succinyl-CoA + CO2 + NADH + H+ (R08549, EC 1.2.1.105). Catalysed by 2-oxoglutarate dehydrogenase E1 component: 119353088, 119354973, 119362172, 119364110; dihydrolipoyl dehydrogenase: 119322044, 119327113, 119327734, 119362832, 119366632, 119367246; 2-oxoglutarate dehydrogenase E2 component (dihydrolipoamide succinyltransferase): 119286701, 119295037, 119352862, 119361900.
alpha-D-Glucose 6-phosphate <=> beta-D-Fructose 6-phosphate (R02740, EC 5.3.1.9). Catalysed by glucose-6-phosphate isomerase: 119301886, 119310267, 119317946, 119360541.
L-Serine => Ammonia + Pyruvate. L-Serine <=> Pyruvate + Ammonia (R00220, EC 4.3.1.19). Catalysed by threonine dehydratase: 119286886, 119294825, 119296838, 119299064, 119308916, 119368317.
Formate => CO2. Formate + NAD+ <=> H+ + CO2 + NADH (R00519, EC 1.17.1.9). Catalysed by formate dehydrogenase: 119322132, 119327799, 119336192.
D-Gluconic acid => 6-Phospho-D-gluconate. ATP + D-Gluconic acid <=> ADP + 6-Phospho-D-gluconate (R01737, EC 2.7.1.12). Catalysed by gluconokinase: 119288130, 119327437, 119350669.
Formaldehyde => Formate. S-Formylglutathione + H2O <=> Formate + Glutathione (R00527, EC 3.1.2.12). Catalysed by S-formylglutathione hydrolase: 119270390, 119278523.
Formaldehyde => Formate. S-(Hydroxymethyl)glutathione + NAD+ <=> S-Formylglutathione + NADH + H+ (R06983, EC 1.1.1.284). Catalysed by S-(hydroxymethyl)glutathione dehydrogenase / alcohol dehydrogenase: 119287691, 119287693, 119291719, 119291720, 119318496, 119324350, 119349959, 119359150, 119362938.
Formamide => Formate + Ammonia. Formamide + H2O <=> Formate + Ammonia (R00524, EC 3.5.1.49). Catalysed by formamidase: 119269106, 119277094, 119318382, 119323840.

Modules complete in this genome:
Serine biosynthesis, glycerate-3P => serine (M00020)
Cysteine biosynthesis, serine => cysteine (M00021)
Citrate cycle, first carbon oxidation, oxaloacetate => 2-oxoglutarate (M00010)
Citrate cycle, second carbon oxidation, 2-oxoglutarate => oxaloacetate (M00011)
Glyoxylate cycle (M00012)
Glycolysis, core module involving three-carbon compounds (M00002)
Pentose phosphate pathway (Pentose phosphate cycle) (M00004)
PRPP biosynthesis, ribose-5P => PRPP (M00005)
Pentose phosphate pathway, oxidative phase, glucose-6P => ribulose-5P (M00006)
Glycolysis (Embden-Meyerhof pathway), glucose => pyruvate (M00001)
Pentose phosphate pathway, non-oxidative phase, fructose-6P => ribose-5P (M00007)
Citrate cycle (TCA cycle, Krebs cycle) (M00009)
C4-dicarboxylic acid cycle, phosphoenolpyruvate carboxykinase type (M00170)
C4-dicarboxylic acid cycle, NAD - malic enzyme type (M00171)
C4-dicarboxylic acid cycle, NADP - malic enzyme type (M00172)
Glycine cleavage system (M00621)
Photorespiration (M00532)
CAM (Crassulacean acid metabolism), dark (M00168)
Pyruvate oxidation, pyruvate => acetyl-CoA (M00307)
Reductive pentose phosphate cycle (Calvin cycle) (M00165)
CAM (Crassulacean acid metabolism), light (M00169)
